ecModel (SysBioChalmers/EnzymeConstrained_humanModels): Eicosanoid metabolism (part 2 of 2)
Organism: Homo sapiens
302 reactions and 49 genes.

177. Long-Chain-Fatty-Acid- Coenzyme A Ligase (reversible) (No4)
   0.00023148 prot_Q9UKU0 [extracellular] + pmet_RE3335M_REV [mitochondria] → 6,7-dihydro-5-oxo-12-epi-LTB4 [mitochondria] + ATP [mitochondria] + CoA [mitochondria]
   Genes: ACSL6

178. Long-Chain-Fatty-Acid- Coenzyme A Ligase (reversible) (No5)
   0.00023148 prot_Q9ULC5 [extracellular] + pmet_RE3335M_REV [mitochondria] → 6,7-dihydro-5-oxo-12-epi-LTB4 [mitochondria] + ATP [mitochondria] + CoA [mitochondria]
   Genes: ACSL5

179. Long-Chain-Fatty-Acid- Coenzyme A Ligase (No2)
   0.0095785 prot_O95573 [extracellular] + pmet_RE3335M [mitochondria] → 5-oxo-12(R)-hydroxy-eicosa-(8E,10E,14Z)-trienoyl-CoA [mitochondria] + AMP [mitochondria] + PPi [mitochondria]
   Genes: ACSL3

180. Long-Chain-Fatty-Acid- Coenzyme A Ligase (No3)
   0.0095785 prot_P33121 [extracellular] + pmet_RE3335M [mitochondria] → 5-oxo-12(R)-hydroxy-eicosa-(8E,10E,14Z)-trienoyl-CoA [mitochondria] + AMP [mitochondria] + PPi [mitochondria]
   Genes: ACSL1

181. Long-Chain-Fatty-Acid- Coenzyme A Ligase (No4)
   0.0095785 prot_Q9UKU0 [extracellular] + pmet_RE3335M [mitochondria] → 5-oxo-12(R)-hydroxy-eicosa-(8E,10E,14Z)-trienoyl-CoA [mitochondria] + AMP [mitochondria] + PPi [mitochondria]
   Genes: ACSL6

182. Long-Chain-Fatty-Acid- Coenzyme A Ligase (No5)
   0.0095785 prot_Q9ULC5 [extracellular] + pmet_RE3335M [mitochondria] → 5-oxo-12(R)-hydroxy-eicosa-(8E,10E,14Z)-trienoyl-CoA [mitochondria] + AMP [mitochondria] + PPi [mitochondria]
   Genes: ACSL5

183. Long-Chain-Fatty-Acid- Coenzyme A Ligase (arm)
   6,7-dihydro-5-oxo-12-epi-LTB4 + ATP + CoA → pmet_RE3335R  (endoplasmic reticulum)
   Genes: ACSL4 or ACSL3 or SLC27A2 or ACSL1 or ACSL6 or ACSL5

184. Long-Chain-Fatty-Acid- Coenzyme A Ligase (No1)
   0.0095785 prot_O60488 [extracellular] + pmet_RE3335R [endoplasmic reticulum] → 5-oxo-12(R)-hydroxy-eicosa-(8E,10E,14Z)-trienoyl-CoA [endoplasmic reticulum] + AMP [endoplasmic reticulum] + PPi [endoplasmic reticulum]
   Genes: ACSL4

185. Long-Chain-Fatty-Acid- Coenzyme A Ligase (reversible) (arm)
   5-oxo-12(R)-hydroxy-eicosa-(8E,10E,14Z)-trienoyl-CoA + AMP + PPi → pmet_RE3335R_REV  (endoplasmic reticulum)
   Genes: ACSL4 or ACSL3 or SLC27A2 or ACSL1 or ACSL6 or ACSL5

186. Long-Chain-Fatty-Acid- Coenzyme A Ligase (reversible) (No1)
   0.00023148 prot_O60488 [extracellular] + pmet_RE3335R_REV [endoplasmic reticulum] → 6,7-dihydro-5-oxo-12-epi-LTB4 [endoplasmic reticulum] + ATP [endoplasmic reticulum] + CoA [endoplasmic reticulum]
   Genes: ACSL4

187. Long-Chain-Fatty-Acid- Coenzyme A Ligase (reversible) (No2)
   0.00023148 prot_O95573 [extracellular] + pmet_RE3335R_REV [endoplasmic reticulum] → 6,7-dihydro-5-oxo-12-epi-LTB4 [endoplasmic reticulum] + ATP [endoplasmic reticulum] + CoA [endoplasmic reticulum]
   Genes: ACSL3

188. Long-Chain-Fatty-Acid- Coenzyme A Ligase (reversible) (No3)
   0.00023148 prot_O14975 [extracellular] + pmet_RE3335R_REV [endoplasmic reticulum] → 6,7-dihydro-5-oxo-12-epi-LTB4 [endoplasmic reticulum] + ATP [endoplasmic reticulum] + CoA [endoplasmic reticulum]
   Genes: SLC27A2

189. Long-Chain-Fatty-Acid- Coenzyme A Ligase (reversible) (No4)
   0.00023148 prot_P33121 [extracellular] + pmet_RE3335R_REV [endoplasmic reticulum] → 6,7-dihydro-5-oxo-12-epi-LTB4 [endoplasmic reticulum] + ATP [endoplasmic reticulum] + CoA [endoplasmic reticulum]
   Genes: ACSL1

190. Long-Chain-Fatty-Acid- Coenzyme A Ligase (reversible) (No5)
   0.00023148 prot_Q9UKU0 [extracellular] + pmet_RE3335R_REV [endoplasmic reticulum] → 6,7-dihydro-5-oxo-12-epi-LTB4 [endoplasmic reticulum] + ATP [endoplasmic reticulum] + CoA [endoplasmic reticulum]
   Genes: ACSL6

191. Long-Chain-Fatty-Acid- Coenzyme A Ligase (reversible) (No6)
   0.00023148 prot_Q9ULC5 [extracellular] + pmet_RE3335R_REV [endoplasmic reticulum] → 6,7-dihydro-5-oxo-12-epi-LTB4 [endoplasmic reticulum] + ATP [endoplasmic reticulum] + CoA [endoplasmic reticulum]
   Genes: ACSL5

192. Long-Chain-Fatty-Acid- Coenzyme A Ligase (No2)
   0.0095785 prot_O95573 [extracellular] + pmet_RE3335R [endoplasmic reticulum] → 5-oxo-12(R)-hydroxy-eicosa-(8E,10E,14Z)-trienoyl-CoA [endoplasmic reticulum] + AMP [endoplasmic reticulum] + PPi [endoplasmic reticulum]
   Genes: ACSL3

193. Long-Chain-Fatty-Acid- Coenzyme A Ligase (No3)
   0.0095785 prot_O14975 [extracellular] + pmet_RE3335R [endoplasmic reticulum] → 5-oxo-12(R)-hydroxy-eicosa-(8E,10E,14Z)-trienoyl-CoA [endoplasmic reticulum] + AMP [endoplasmic reticulum] + PPi [endoplasmic reticulum]
   Genes: SLC27A2

194. Long-Chain-Fatty-Acid- Coenzyme A Ligase (No4)
   0.0095785 prot_P33121 [extracellular] + pmet_RE3335R [endoplasmic reticulum] → 5-oxo-12(R)-hydroxy-eicosa-(8E,10E,14Z)-trienoyl-CoA [endoplasmic reticulum] + AMP [endoplasmic reticulum] + PPi [endoplasmic reticulum]
   Genes: ACSL1

195. Long-Chain-Fatty-Acid- Coenzyme A Ligase (No5)
   0.0095785 prot_Q9UKU0 [extracellular] + pmet_RE3335R [endoplasmic reticulum] → 5-oxo-12(R)-hydroxy-eicosa-(8E,10E,14Z)-trienoyl-CoA [endoplasmic reticulum] + AMP [endoplasmic reticulum] + PPi [endoplasmic reticulum]
   Genes: ACSL6

196. Long-Chain-Fatty-Acid- Coenzyme A Ligase (No6)
   0.0095785 prot_Q9ULC5 [extracellular] + pmet_RE3335R [endoplasmic reticulum] → 5-oxo-12(R)-hydroxy-eicosa-(8E,10E,14Z)-trienoyl-CoA [endoplasmic reticulum] + AMP [endoplasmic reticulum] + PPi [endoplasmic reticulum]
   Genes: ACSL5

197. Long-Chain-Fatty-Acid- Coenzyme A Ligase (arm)
   6,7-dihydro-5-oxo-12-epi-LTB4 + ATP + CoA → pmet_RE3335X  (peroxisome)
   Genes: ACSL4 or ACSL3 or SLC27A2 or ACSL1 or ACSL6 or ACSL5

198. Long-Chain-Fatty-Acid- Coenzyme A Ligase (No1)
   0.0095785 prot_O60488 [extracellular] + pmet_RE3335X [peroxisome] → 5-oxo-12(R)-hydroxy-eicosa-(8E,10E,14Z)-trienoyl-CoA [peroxisome] + AMP [peroxisome] + PPi [peroxisome]
   Genes: ACSL4

199. Long-Chain-Fatty-Acid- Coenzyme A Ligase (reversible) (arm)
   5-oxo-12(R)-hydroxy-eicosa-(8E,10E,14Z)-trienoyl-CoA + AMP + PPi → pmet_RE3335X_REV  (peroxisome)
   Genes: ACSL4 or ACSL3 or SLC27A2 or ACSL1 or ACSL6 or ACSL5

200. Long-Chain-Fatty-Acid- Coenzyme A Ligase (reversible) (No1)
   0.00023148 prot_O60488 [extracellular] + pmet_RE3335X_REV [peroxisome] → 6,7-dihydro-5-oxo-12-epi-LTB4 [peroxisome] + ATP [peroxisome] + CoA [peroxisome]
   Genes: ACSL4

201. Long-Chain-Fatty-Acid- Coenzyme A Ligase (reversible) (No2)
   0.00023148 prot_O95573 [extracellular] + pmet_RE3335X_REV [peroxisome] → 6,7-dihydro-5-oxo-12-epi-LTB4 [peroxisome] + ATP [peroxisome] + CoA [peroxisome]
   Genes: ACSL3

202. Long-Chain-Fatty-Acid- Coenzyme A Ligase (reversible) (No3)
   0.00023148 prot_O14975 [extracellular] + pmet_RE3335X_REV [peroxisome] → 6,7-dihydro-5-oxo-12-epi-LTB4 [peroxisome] + ATP [peroxisome] + CoA [peroxisome]
   Genes: SLC27A2

203. Long-Chain-Fatty-Acid- Coenzyme A Ligase (reversible) (No4)
   0.00023148 prot_P33121 [extracellular] + pmet_RE3335X_REV [peroxisome] → 6,7-dihydro-5-oxo-12-epi-LTB4 [peroxisome] + ATP [peroxisome] + CoA [peroxisome]
   Genes: ACSL1

204. Long-Chain-Fatty-Acid- Coenzyme A Ligase (reversible) (No5)
   0.00023148 prot_Q9UKU0 [extracellular] + pmet_RE3335X_REV [peroxisome] → 6,7-dihydro-5-oxo-12-epi-LTB4 [peroxisome] + ATP [peroxisome] + CoA [peroxisome]
   Genes: ACSL6

205. Long-Chain-Fatty-Acid- Coenzyme A Ligase (reversible) (No6)
   0.00023148 prot_Q9ULC5 [extracellular] + pmet_RE3335X_REV [peroxisome] → 6,7-dihydro-5-oxo-12-epi-LTB4 [peroxisome] + ATP [peroxisome] + CoA [peroxisome]
   Genes: ACSL5

206. Long-Chain-Fatty-Acid- Coenzyme A Ligase (No2)
   0.0095785 prot_O95573 [extracellular] + pmet_RE3335X [peroxisome] → 5-oxo-12(R)-hydroxy-eicosa-(8E,10E,14Z)-trienoyl-CoA [peroxisome] + AMP [peroxisome] + PPi [peroxisome]
   Genes: ACSL3

207. Long-Chain-Fatty-Acid- Coenzyme A Ligase (No3)
   0.0095785 prot_O14975 [extracellular] + pmet_RE3335X [peroxisome] → 5-oxo-12(R)-hydroxy-eicosa-(8E,10E,14Z)-trienoyl-CoA [peroxisome] + AMP [peroxisome] + PPi [peroxisome]
   Genes: SLC27A2

208. Long-Chain-Fatty-Acid- Coenzyme A Ligase (No4)
   0.0095785 prot_P33121 [extracellular] + pmet_RE3335X [peroxisome] → 5-oxo-12(R)-hydroxy-eicosa-(8E,10E,14Z)-trienoyl-CoA [peroxisome] + AMP [peroxisome] + PPi [peroxisome]
   Genes: ACSL1

209. Long-Chain-Fatty-Acid- Coenzyme A Ligase (No5)
   0.0095785 prot_Q9UKU0 [extracellular] + pmet_RE3335X [peroxisome] → 5-oxo-12(R)-hydroxy-eicosa-(8E,10E,14Z)-trienoyl-CoA [peroxisome] + AMP [peroxisome] + PPi [peroxisome]
   Genes: ACSL6

210. Long-Chain-Fatty-Acid- Coenzyme A Ligase (No6)
   0.0095785 prot_Q9ULC5 [extracellular] + pmet_RE3335X [peroxisome] → 5-oxo-12(R)-hydroxy-eicosa-(8E,10E,14Z)-trienoyl-CoA [peroxisome] + AMP [peroxisome] + PPi [peroxisome]
   Genes: ACSL5

211. 3-Hydroxyacyl Coenzyme A Dehydrogenase (No1)
   NAD+ [cytosol] + 3(S),12(R)-dihydroxy-5-oxo-eicosa-(8E,10E,14Z)-trienoyl-CoA [cytosol] + 1.5288e-07 prot_Q99714 [extracellular] → H+ [cytosol] + NADH [cytosol] + 3,5-dioxo-12(R)-hydroxy-eicosa-(8E,10E,14Z)-trienoyl-CoA [cytosol]
   Genes: HSD17B10

212. 3-Hydroxyacyl Coenzyme A Dehydrogenase (reversible) (No1)
   H+ [cytosol] + NADH [cytosol] + 3,5-dioxo-12(R)-hydroxy-eicosa-(8E,10E,14Z)-trienoyl-CoA [cytosol] + 5.4466e-07 prot_Q99714 [extracellular] → NAD+ [cytosol] + 3(S),12(R)-dihydroxy-5-oxo-eicosa-(8E,10E,14Z)-trienoyl-CoA [cytosol]
   Genes: HSD17B10

213. Palmitoyl Coenzyme A Hydrolase (arm)
   H2O + 3-oxo-10(R)-hydroxy-octadeca-(6E,8E,12Z)-trienoyl-CoA → pmet_RE3339C  (cytosol)
   Genes: BAAT or ACOT1 or ACOT6 or ENSG00000276559

214. Palmitoyl Coenzyme A Hydrolase (No1)
   8.4175e-07 prot_Q14032 [extracellular] + pmet_RE3339C [cytosol] → 3-oxo-10(R)-hydroxy-octadeca-(6E,8E,12Z)-trienoate [cytosol] + CoA [cytosol] + H+ [cytosol]
   Genes: BAAT

215. Palmitoyl Coenzyme A Hydrolase (reversible) (arm)
   3-oxo-10(R)-hydroxy-octadeca-(6E,8E,12Z)-trienoate + CoA + H+ → pmet_RE3339C_REV  (cytosol)
   Genes: BAAT or ACOT1 or ACOT6 or ENSG00000276559

216. Palmitoyl Coenzyme A Hydrolase (reversible) (No1)
   8.4175e-07 prot_Q14032 [extracellular] + pmet_RE3339C_REV [cytosol] → H2O [cytosol] + 3-oxo-10(R)-hydroxy-octadeca-(6E,8E,12Z)-trienoyl-CoA [cytosol]
   Genes: BAAT

217. Palmitoyl Coenzyme A Hydrolase (reversible) (No2)
   8.4175e-07 prot_Q86TX2 [extracellular] + pmet_RE3339C_REV [cytosol] → H2O [cytosol] + 3-oxo-10(R)-hydroxy-octadeca-(6E,8E,12Z)-trienoyl-CoA [cytosol]
   Genes: ACOT1

218. Palmitoyl Coenzyme A Hydrolase (reversible) (No3)
   1.5964e-07 prot_Q3I5F7 [extracellular] + pmet_RE3339C_REV [cytosol] → H2O [cytosol] + 3-oxo-10(R)-hydroxy-octadeca-(6E,8E,12Z)-trienoyl-CoA [cytosol]
   Genes: ACOT6

219. Palmitoyl Coenzyme A Hydrolase (No2)
   8.4175e-07 prot_Q86TX2 [extracellular] + pmet_RE3339C [cytosol] → 3-oxo-10(R)-hydroxy-octadeca-(6E,8E,12Z)-trienoate [cytosol] + CoA [cytosol] + H+ [cytosol]
   Genes: ACOT1

220. Palmitoyl Coenzyme A Hydrolase (No3)
   1.5964e-07 prot_Q3I5F7 [extracellular] + pmet_RE3339C [cytosol] → 3-oxo-10(R)-hydroxy-octadeca-(6E,8E,12Z)-trienoate [cytosol] + CoA [cytosol] + H+ [cytosol]
   Genes: ACOT6

221. 3-Hydroxyacyl Coenzyme A Dehydrogenase (No1)
   NAD+ [cytosol] + 3(S),12(S)-dihydroxy-5-oxo-eicosa-(8E,10E,14Z)-trienoyl-CoA [cytosol] + 1.5288e-07 prot_Q99714 [extracellular] → H+ [cytosol] + NADH [cytosol] + 3,5-dioxo-12(S)-hydroxy-eicosa-(8E,10E,14Z)-trienoyl-CoA [cytosol]
   Genes: HSD17B10

222. 3-Hydroxyacyl Coenzyme A Dehydrogenase (reversible) (No1)
   H+ [cytosol] + NADH [cytosol] + 3,5-dioxo-12(S)-hydroxy-eicosa-(8E,10E,14Z)-trienoyl-CoA [cytosol] + 5.4466e-07 prot_Q99714 [extracellular] → NAD+ [cytosol] + 3(S),12(S)-dihydroxy-5-oxo-eicosa-(8E,10E,14Z)-trienoyl-CoA [cytosol]
   Genes: HSD17B10

223. Palmitoyl Coenzyme A Hydrolase (arm)
   H2O + 3-oxo-10(S)-hydroxy-octadeca-(6E,8E,12Z)-trienoyl-CoA → pmet_RE3343C  (cytosol)
   Genes: BAAT or ACOT1 or ACOT6 or ENSG00000276559

224. Palmitoyl Coenzyme A Hydrolase (No1)
   8.4175e-07 prot_Q14032 [extracellular] + pmet_RE3343C [cytosol] → 3-oxo-10(S)-hydroxy-octadeca-(6E,8E,12Z)-trienoate [cytosol] + CoA [cytosol] + H+ [cytosol]
   Genes: BAAT

225. Palmitoyl Coenzyme A Hydrolase (reversible) (arm)
   3-oxo-10(S)-hydroxy-octadeca-(6E,8E,12Z)-trienoate + CoA + H+ → pmet_RE3343C_REV  (cytosol)
   Genes: BAAT or ACOT1 or ACOT6 or ENSG00000276559

226. Palmitoyl Coenzyme A Hydrolase (reversible) (No1)
   8.4175e-07 prot_Q14032 [extracellular] + pmet_RE3343C_REV [cytosol] → H2O [cytosol] + 3-oxo-10(S)-hydroxy-octadeca-(6E,8E,12Z)-trienoyl-CoA [cytosol]
   Genes: BAAT

227. Palmitoyl Coenzyme A Hydrolase (reversible) (No2)
   8.4175e-07 prot_Q86TX2 [extracellular] + pmet_RE3343C_REV [cytosol] → H2O [cytosol] + 3-oxo-10(S)-hydroxy-octadeca-(6E,8E,12Z)-trienoyl-CoA [cytosol]
   Genes: ACOT1

228. Palmitoyl Coenzyme A Hydrolase (reversible) (No3)
   1.5964e-07 prot_Q3I5F7 [extracellular] + pmet_RE3343C_REV [cytosol] → H2O [cytosol] + 3-oxo-10(S)-hydroxy-octadeca-(6E,8E,12Z)-trienoyl-CoA [cytosol]
   Genes: ACOT6

229. Palmitoyl Coenzyme A Hydrolase (No2)
   8.4175e-07 prot_Q86TX2 [extracellular] + pmet_RE3343C [cytosol] → 3-oxo-10(S)-hydroxy-octadeca-(6E,8E,12Z)-trienoate [cytosol] + CoA [cytosol] + H+ [cytosol]
   Genes: ACOT1

230. Palmitoyl Coenzyme A Hydrolase (No3)
   1.5964e-07 prot_Q3I5F7 [extracellular] + pmet_RE3343C [cytosol] → 3-oxo-10(S)-hydroxy-octadeca-(6E,8E,12Z)-trienoate [cytosol] + CoA [cytosol] + H+ [cytosol]
   Genes: ACOT6

231. Leukotriene-B4 20-Monooxygenase (arm)
   H+ + NADPH + O2 + 10,11-dihydro-12-epi-LTB4 → pmet_RE3434R  (endoplasmic reticulum)
   Genes: CYP4F22 or CYP4F2 or CYP4F3

232. Leukotriene-B4 20-Monooxygenase (No1)
   0.00010808 prot_Q6NT55 [extracellular] + pmet_RE3434R [endoplasmic reticulum] → 20-OH-10,11-dihydro-LTB4 [endoplasmic reticulum] + H2O [endoplasmic reticulum] + NADP+ [endoplasmic reticulum]
   Genes: CYP4F22

233. Leukotriene-B4 20-Monooxygenase (No2)
   0.0006065 prot_P78329 [extracellular] + pmet_RE3434R [endoplasmic reticulum] → 20-OH-10,11-dihydro-LTB4 [endoplasmic reticulum] + H2O [endoplasmic reticulum] + NADP+ [endoplasmic reticulum]
   Genes: CYP4F2

234. Leukotriene-B4 20-Monooxygenase (No3)
   9.1075e-06 prot_Q08477 [extracellular] + pmet_RE3434R [endoplasmic reticulum] → 20-OH-10,11-dihydro-LTB4 [endoplasmic reticulum] + H2O [endoplasmic reticulum] + NADP+ [endoplasmic reticulum]
   Genes: CYP4F3

235. Palmitoyl Coenzyme A Hydrolase (arm)
   H2O + 3(S),10(R)-OH-octadeca-6-trans-4,12-cis-trienoyl-CoA → pmet_RE3444C  (cytosol)
   Genes: BAAT or ACOT1 or ACOT6 or ENSG00000276559

236. Palmitoyl Coenzyme A Hydrolase (No1)
   8.4175e-07 prot_Q14032 [extracellular] + pmet_RE3444C [cytosol] → CoA [cytosol] + H+ [cytosol] + 3(S),10(R)-OH-octadeca-6-trans-4,12-cis-trienoate [cytosol]
   Genes: BAAT

237. Palmitoyl Coenzyme A Hydrolase (reversible) (arm)
   CoA + H+ + 3(S),10(R)-OH-octadeca-6-trans-4,12-cis-trienoate → pmet_RE3444C_REV  (cytosol)
   Genes: BAAT or ACOT1 or ACOT6 or ENSG00000276559

238. Palmitoyl Coenzyme A Hydrolase (reversible) (No1)
   8.4175e-07 prot_Q14032 [extracellular] + pmet_RE3444C_REV [cytosol] → H2O [cytosol] + 3(S),10(R)-OH-octadeca-6-trans-4,12-cis-trienoyl-CoA [cytosol]
   Genes: BAAT

239. Palmitoyl Coenzyme A Hydrolase (reversible) (No2)
   8.4175e-07 prot_Q86TX2 [extracellular] + pmet_RE3444C_REV [cytosol] → H2O [cytosol] + 3(S),10(R)-OH-octadeca-6-trans-4,12-cis-trienoyl-CoA [cytosol]
   Genes: ACOT1

240. Palmitoyl Coenzyme A Hydrolase (reversible) (No3)
   1.5964e-07 prot_Q3I5F7 [extracellular] + pmet_RE3444C_REV [cytosol] → H2O [cytosol] + 3(S),10(R)-OH-octadeca-6-trans-4,12-cis-trienoyl-CoA [cytosol]
   Genes: ACOT6

241. Palmitoyl Coenzyme A Hydrolase (No2)
   8.4175e-07 prot_Q86TX2 [extracellular] + pmet_RE3444C [cytosol] → CoA [cytosol] + H+ [cytosol] + 3(S),10(R)-OH-octadeca-6-trans-4,12-cis-trienoate [cytosol]
   Genes: ACOT1

242. Palmitoyl Coenzyme A Hydrolase (No3)
   1.5964e-07 prot_Q3I5F7 [extracellular] + pmet_RE3444C [cytosol] → CoA [cytosol] + H+ [cytosol] + 3(S),10(R)-OH-octadeca-6-trans-4,12-cis-trienoate [cytosol]
   Genes: ACOT6

243. Long-Chain-Fatty-Acid- Coenzyme A Ligase (arm)
   10,11-dihydro-12-epi-LTB4 + ATP + CoA → pmet_RE3446M  (mitochondria)
   Genes: ACSL4 or ACSL3 or ACSL1 or ACSL6 or ACSL5

244. Long-Chain-Fatty-Acid- Coenzyme A Ligase (No1)
   0.0095785 prot_O60488 [extracellular] + pmet_RE3446M [mitochondria] → 10,11-dihydro-LTB4-CoA [mitochondria] + AMP [mitochondria] + PPi [mitochondria]
   Genes: ACSL4

245. Long-Chain-Fatty-Acid- Coenzyme A Ligase (reversible) (arm)
   10,11-dihydro-LTB4-CoA + AMP + PPi → pmet_RE3446M_REV  (mitochondria)
   Genes: ACSL4 or ACSL3 or ACSL1 or ACSL6 or ACSL5

246. Long-Chain-Fatty-Acid- Coenzyme A Ligase (reversible) (No1)
   0.00023148 prot_O60488 [extracellular] + pmet_RE3446M_REV [mitochondria] → 10,11-dihydro-12-epi-LTB4 [mitochondria] + ATP [mitochondria] + CoA [mitochondria]
   Genes: ACSL4

247. Long-Chain-Fatty-Acid- Coenzyme A Ligase (reversible) (No2)
   0.00023148 prot_O95573 [extracellular] + pmet_RE3446M_REV [mitochondria] → 10,11-dihydro-12-epi-LTB4 [mitochondria] + ATP [mitochondria] + CoA [mitochondria]
   Genes: ACSL3

248. Long-Chain-Fatty-Acid- Coenzyme A Ligase (reversible) (No3)
   0.00023148 prot_P33121 [extracellular] + pmet_RE3446M_REV [mitochondria] → 10,11-dihydro-12-epi-LTB4 [mitochondria] + ATP [mitochondria] + CoA [mitochondria]
   Genes: ACSL1

249. Long-Chain-Fatty-Acid- Coenzyme A Ligase (reversible) (No4)
   0.00023148 prot_Q9UKU0 [extracellular] + pmet_RE3446M_REV [mitochondria] → 10,11-dihydro-12-epi-LTB4 [mitochondria] + ATP [mitochondria] + CoA [mitochondria]
   Genes: ACSL6

250. Long-Chain-Fatty-Acid- Coenzyme A Ligase (reversible) (No5)
   0.00023148 prot_Q9ULC5 [extracellular] + pmet_RE3446M_REV [mitochondria] → 10,11-dihydro-12-epi-LTB4 [mitochondria] + ATP [mitochondria] + CoA [mitochondria]
   Genes: ACSL5

251. Long-Chain-Fatty-Acid- Coenzyme A Ligase (No2)
   0.0095785 prot_O95573 [extracellular] + pmet_RE3446M [mitochondria] → 10,11-dihydro-LTB4-CoA [mitochondria] + AMP [mitochondria] + PPi [mitochondria]
   Genes: ACSL3

252. Long-Chain-Fatty-Acid- Coenzyme A Ligase (No3)
   0.0095785 prot_P33121 [extracellular] + pmet_RE3446M [mitochondria] → 10,11-dihydro-LTB4-CoA [mitochondria] + AMP [mitochondria] + PPi [mitochondria]
   Genes: ACSL1

253. Long-Chain-Fatty-Acid- Coenzyme A Ligase (No4)
   0.0095785 prot_Q9UKU0 [extracellular] + pmet_RE3446M [mitochondria] → 10,11-dihydro-LTB4-CoA [mitochondria] + AMP [mitochondria] + PPi [mitochondria]
   Genes: ACSL6

254. Long-Chain-Fatty-Acid- Coenzyme A Ligase (No5)
   0.0095785 prot_Q9ULC5 [extracellular] + pmet_RE3446M [mitochondria] → 10,11-dihydro-LTB4-CoA [mitochondria] + AMP [mitochondria] + PPi [mitochondria]
   Genes: ACSL5

255. Long-Chain-Fatty-Acid- Coenzyme A Ligase (arm)
   ATP + CoA + 10,11-dihydro-12-epi-LTB4 → pmet_RE3446R  (endoplasmic reticulum)
   Genes: ACSL4 or ACSL3 or SLC27A2 or ACSL1 or ACSL6 or ACSL5

256. Long-Chain-Fatty-Acid- Coenzyme A Ligase (No1)
   0.0095785 prot_O60488 [extracellular] + pmet_RE3446R [endoplasmic reticulum] → 10,11-dihydro-LTB4-CoA [endoplasmic reticulum] + AMP [endoplasmic reticulum] + PPi [endoplasmic reticulum]
   Genes: ACSL4

257. Long-Chain-Fatty-Acid- Coenzyme A Ligase (reversible) (arm)
   10,11-dihydro-LTB4-CoA + AMP + PPi → pmet_RE3446R_REV  (endoplasmic reticulum)
   Genes: ACSL4 or ACSL3 or SLC27A2 or ACSL1 or ACSL6 or ACSL5

258. Long-Chain-Fatty-Acid- Coenzyme A Ligase (reversible) (No1)
   0.00023148 prot_O60488 [extracellular] + pmet_RE3446R_REV [endoplasmic reticulum] → ATP [endoplasmic reticulum] + CoA [endoplasmic reticulum] + 10,11-dihydro-12-epi-LTB4 [endoplasmic reticulum]
   Genes: ACSL4

259. Long-Chain-Fatty-Acid- Coenzyme A Ligase (reversible) (No2)
   0.00023148 prot_O95573 [extracellular] + pmet_RE3446R_REV [endoplasmic reticulum] → ATP [endoplasmic reticulum] + CoA [endoplasmic reticulum] + 10,11-dihydro-12-epi-LTB4 [endoplasmic reticulum]
   Genes: ACSL3

260. Long-Chain-Fatty-Acid- Coenzyme A Ligase (reversible) (No3)
   0.00023148 prot_O14975 [extracellular] + pmet_RE3446R_REV [endoplasmic reticulum] → ATP [endoplasmic reticulum] + CoA [endoplasmic reticulum] + 10,11-dihydro-12-epi-LTB4 [endoplasmic reticulum]
   Genes: SLC27A2

261. Long-Chain-Fatty-Acid- Coenzyme A Ligase (reversible) (No4)
   0.00023148 prot_P33121 [extracellular] + pmet_RE3446R_REV [endoplasmic reticulum] → ATP [endoplasmic reticulum] + CoA [endoplasmic reticulum] + 10,11-dihydro-12-epi-LTB4 [endoplasmic reticulum]
   Genes: ACSL1

262. Long-Chain-Fatty-Acid- Coenzyme A Ligase (reversible) (No5)
   0.00023148 prot_Q9UKU0 [extracellular] + pmet_RE3446R_REV [endoplasmic reticulum] → ATP [endoplasmic reticulum] + CoA [endoplasmic reticulum] + 10,11-dihydro-12-epi-LTB4 [endoplasmic reticulum]
   Genes: ACSL6

263. Long-Chain-Fatty-Acid- Coenzyme A Ligase (reversible) (No6)
   0.00023148 prot_Q9ULC5 [extracellular] + pmet_RE3446R_REV [endoplasmic reticulum] → ATP [endoplasmic reticulum] + CoA [endoplasmic reticulum] + 10,11-dihydro-12-epi-LTB4 [endoplasmic reticulum]
   Genes: ACSL5

264. Long-Chain-Fatty-Acid- Coenzyme A Ligase (No2)
   0.0095785 prot_O95573 [extracellular] + pmet_RE3446R [endoplasmic reticulum] → 10,11-dihydro-LTB4-CoA [endoplasmic reticulum] + AMP [endoplasmic reticulum] + PPi [endoplasmic reticulum]
   Genes: ACSL3

265. Long-Chain-Fatty-Acid- Coenzyme A Ligase (No3)
   0.0095785 prot_O14975 [extracellular] + pmet_RE3446R [endoplasmic reticulum] → 10,11-dihydro-LTB4-CoA [endoplasmic reticulum] + AMP [endoplasmic reticulum] + PPi [endoplasmic reticulum]
   Genes: SLC27A2

266. Long-Chain-Fatty-Acid- Coenzyme A Ligase (No4)
   0.0095785 prot_P33121 [extracellular] + pmet_RE3446R [endoplasmic reticulum] → 10,11-dihydro-LTB4-CoA [endoplasmic reticulum] + AMP [endoplasmic reticulum] + PPi [endoplasmic reticulum]
   Genes: ACSL1

267. Long-Chain-Fatty-Acid- Coenzyme A Ligase (No5)
   0.0095785 prot_Q9UKU0 [extracellular] + pmet_RE3446R [endoplasmic reticulum] → 10,11-dihydro-LTB4-CoA [endoplasmic reticulum] + AMP [endoplasmic reticulum] + PPi [endoplasmic reticulum]
   Genes: ACSL6

268. Long-Chain-Fatty-Acid- Coenzyme A Ligase (No6)
   0.0095785 prot_Q9ULC5 [extracellular] + pmet_RE3446R [endoplasmic reticulum] → 10,11-dihydro-LTB4-CoA [endoplasmic reticulum] + AMP [endoplasmic reticulum] + PPi [endoplasmic reticulum]
   Genes: ACSL5

269. Long-Chain-Fatty-Acid- Coenzyme A Ligase (arm)
   10,11-dihydro-12-epi-LTB4 + ATP + CoA → pmet_RE3446X  (peroxisome)
   Genes: ACSL4 or ACSL3 or SLC27A2 or ACSL1 or ACSL6 or ACSL5

270. Long-Chain-Fatty-Acid- Coenzyme A Ligase (No1)
   0.0095785 prot_O60488 [extracellular] + pmet_RE3446X [peroxisome] → 10,11-dihydro-LTB4-CoA [peroxisome] + AMP [peroxisome] + PPi [peroxisome]
   Genes: ACSL4

271. Long-Chain-Fatty-Acid- Coenzyme A Ligase (reversible) (arm)
   10,11-dihydro-LTB4-CoA + AMP + PPi → pmet_RE3446X_REV  (peroxisome)
   Genes: ACSL4 or ACSL3 or SLC27A2 or ACSL1 or ACSL6 or ACSL5

272. Long-Chain-Fatty-Acid- Coenzyme A Ligase (reversible) (No1)
   0.00023148 prot_O60488 [extracellular] + pmet_RE3446X_REV [peroxisome] → 10,11-dihydro-12-epi-LTB4 [peroxisome] + ATP [peroxisome] + CoA [peroxisome]
   Genes: ACSL4

273. Long-Chain-Fatty-Acid- Coenzyme A Ligase (reversible) (No2)
   0.00023148 prot_O95573 [extracellular] + pmet_RE3446X_REV [peroxisome] → 10,11-dihydro-12-epi-LTB4 [peroxisome] + ATP [peroxisome] + CoA [peroxisome]
   Genes: ACSL3

274. Long-Chain-Fatty-Acid- Coenzyme A Ligase (reversible) (No3)
   0.00023148 prot_O14975 [extracellular] + pmet_RE3446X_REV [peroxisome] → 10,11-dihydro-12-epi-LTB4 [peroxisome] + ATP [peroxisome] + CoA [peroxisome]
   Genes: SLC27A2

275. Long-Chain-Fatty-Acid- Coenzyme A Ligase (reversible) (No4)
   0.00023148 prot_P33121 [extracellular] + pmet_RE3446X_REV [peroxisome] → 10,11-dihydro-12-epi-LTB4 [peroxisome] + ATP [peroxisome] + CoA [peroxisome]
   Genes: ACSL1

276. Long-Chain-Fatty-Acid- Coenzyme A Ligase (reversible) (No5)
   0.00023148 prot_Q9UKU0 [extracellular] + pmet_RE3446X_REV [peroxisome] → 10,11-dihydro-12-epi-LTB4 [peroxisome] + ATP [peroxisome] + CoA [peroxisome]
   Genes: ACSL6

277. Long-Chain-Fatty-Acid- Coenzyme A Ligase (reversible) (No6)
   0.00023148 prot_Q9ULC5 [extracellular] + pmet_RE3446X_REV [peroxisome] → 10,11-dihydro-12-epi-LTB4 [peroxisome] + ATP [peroxisome] + CoA [peroxisome]
   Genes: ACSL5

278. Long-Chain-Fatty-Acid- Coenzyme A Ligase (No2)
   0.0095785 prot_O95573 [extracellular] + pmet_RE3446X [peroxisome] → 10,11-dihydro-LTB4-CoA [peroxisome] + AMP [peroxisome] + PPi [peroxisome]
   Genes: ACSL3

279. Long-Chain-Fatty-Acid- Coenzyme A Ligase (No3)
   0.0095785 prot_O14975 [extracellular] + pmet_RE3446X [peroxisome] → 10,11-dihydro-LTB4-CoA [peroxisome] + AMP [peroxisome] + PPi [peroxisome]
   Genes: SLC27A2

280. Long-Chain-Fatty-Acid- Coenzyme A Ligase (No4)
   0.0095785 prot_P33121 [extracellular] + pmet_RE3446X [peroxisome] → 10,11-dihydro-LTB4-CoA [peroxisome] + AMP [peroxisome] + PPi [peroxisome]
   Genes: ACSL1

281. Long-Chain-Fatty-Acid- Coenzyme A Ligase (No5)
   0.0095785 prot_Q9UKU0 [extracellular] + pmet_RE3446X [peroxisome] → 10,11-dihydro-LTB4-CoA [peroxisome] + AMP [peroxisome] + PPi [peroxisome]
   Genes: ACSL6

282. Long-Chain-Fatty-Acid- Coenzyme A Ligase (No6)
   0.0095785 prot_Q9ULC5 [extracellular] + pmet_RE3446X [peroxisome] → 10,11-dihydro-LTB4-CoA [peroxisome] + AMP [peroxisome] + PPi [peroxisome]
   Genes: ACSL5

283. 3-Hydroxyacyl Coenzyme A Dehydrogenase (No1)
   NAD+ [cytosol] + 3(S),5(S),12(R)-trihydroxy-eicosa-8-trans-6,14-cis-trienoyl-CoA [cytosol] + 1.5288e-07 prot_Q99714 [extracellular] → H+ [cytosol] + NADH [cytosol] + 3-oxo-5(S),12(R)-dihydroxy-eicosa-8-trans-6,14-cis-trienoyl-CoA [cytosol]
   Genes: HSD17B10

284. 3-Hydroxyacyl Coenzyme A Dehydrogenase (reversible) (No1)
   H+ [cytosol] + NADH [cytosol] + 3-oxo-5(S),12(R)-dihydroxy-eicosa-8-trans-6,14-cis-trienoyl-CoA [cytosol] + 5.4466e-07 prot_Q99714 [extracellular] → NAD+ [cytosol] + 3(S),5(S),12(R)-trihydroxy-eicosa-8-trans-6,14-cis-trienoyl-CoA [cytosol]
   Genes: HSD17B10

285. Palmitoyl Coenzyme A Hydrolase (arm)
   H2O + 18-CoA-18-oxo-dinor-LTB4 → pmet_RE3560C  (cytosol)
   Genes: BAAT or ACOT1 or ACOT6 or ENSG00000276559

286. Palmitoyl Coenzyme A Hydrolase (No1)
   8.4175e-07 prot_Q14032 [extracellular] + pmet_RE3560C [cytosol] → CoA [cytosol] + H+ [cytosol] + omega-carboxy-trinor-LTB4 [cytosol]
   Genes: BAAT

287. Palmitoyl Coenzyme A Hydrolase (reversible) (arm)
   CoA + H+ + omega-carboxy-trinor-LTB4 → pmet_RE3560C_REV  (cytosol)
   Genes: BAAT or ACOT1 or ACOT6 or ENSG00000276559

288. Palmitoyl Coenzyme A Hydrolase (reversible) (No1)
   8.4175e-07 prot_Q14032 [extracellular] + pmet_RE3560C_REV [cytosol] → H2O [cytosol] + 18-CoA-18-oxo-dinor-LTB4 [cytosol]
   Genes: BAAT

289. Palmitoyl Coenzyme A Hydrolase (reversible) (No2)
   8.4175e-07 prot_Q86TX2 [extracellular] + pmet_RE3560C_REV [cytosol] → H2O [cytosol] + 18-CoA-18-oxo-dinor-LTB4 [cytosol]
   Genes: ACOT1

290. Palmitoyl Coenzyme A Hydrolase (reversible) (No3)
   1.5964e-07 prot_Q3I5F7 [extracellular] + pmet_RE3560C_REV [cytosol] → H2O [cytosol] + 18-CoA-18-oxo-dinor-LTB4 [cytosol]
   Genes: ACOT6

291. Palmitoyl Coenzyme A Hydrolase (No2)
   8.4175e-07 prot_Q86TX2 [extracellular] + pmet_RE3560C [cytosol] → CoA [cytosol] + H+ [cytosol] + omega-carboxy-trinor-LTB4 [cytosol]
   Genes: ACOT1

292. Palmitoyl Coenzyme A Hydrolase (No3)
   1.5964e-07 prot_Q3I5F7 [extracellular] + pmet_RE3560C [cytosol] → CoA [cytosol] + H+ [cytosol] + omega-carboxy-trinor-LTB4 [cytosol]
   Genes: ACOT6

293. 3-Hydroxyacyl Coenzyme A Dehydrogenase (No1)
   NAD+ [cytosol] + 20-CoA-20-oxo-18r-hydroxy-LTB4 [cytosol] + 1.5288e-07 prot_Q99714 [extracellular] → H+ [cytosol] + NADH [cytosol] + 18,20-dioxo-20-CoA-LTB4 [cytosol]
   Genes: HSD17B10

294. 3-Hydroxyacyl Coenzyme A Dehydrogenase (reversible) (No1)
   H+ [cytosol] + NADH [cytosol] + 18,20-dioxo-20-CoA-LTB4 [cytosol] + 5.4466e-07 prot_Q99714 [extracellular] → NAD+ [cytosol] + 20-CoA-20-oxo-18r-hydroxy-LTB4 [cytosol]
   Genes: HSD17B10

295. Prostaglandin-E Synthase (No1)
   prostaglandin H1 [nucleus] + 3.7037e-06 prot_Q15185 [extracellular] → prostaglandin E1 [nucleus]
   Genes: PTGES3

296. Prostaglandin-E Synthase (reversible) (No1)
   prostaglandin E1 [nucleus] + 3.7037e-06 prot_Q15185 [extracellular] → prostaglandin H1 [nucleus]
   Genes: PTGES3

297. Carbonyl Reductase (NADPH) (No1)
   H+ [mitochondria] + NADPH [mitochondria] + 12-oxo-20-carboxy-LTB4 [mitochondria] + 1.5518e-06 prot_Q9BTZ2 [extracellular] → NADP+ [mitochondria] + 12-oxo-10,11-dihydro-20-COOH-LTB4 [mitochondria]
   Genes: DHRS4

298. Carbonyl Reductase (NADPH) (reversible) (No1)
   NADP+ [mitochondria] + 12-oxo-10,11-dihydro-20-COOH-LTB4 [mitochondria] + 1.1431e-06 prot_Q9BTZ2 [extracellular] → H+ [mitochondria] + NADPH [mitochondria] + 12-oxo-20-carboxy-LTB4 [mitochondria]
   Genes: DHRS4

299. Carbonyl Reductase (NADPH) (No1)
   H+ [peroxisome] + NADPH [peroxisome] + 12-oxo-20-carboxy-LTB4 [peroxisome] + 1.5518e-06 prot_Q9BTZ2 [extracellular] → NADP+ [peroxisome] + 12-oxo-10,11-dihydro-20-COOH-LTB4 [peroxisome]
   Genes: DHRS4

300. Carbonyl Reductase (NADPH) (reversible) (No1)
   NADP+ [peroxisome] + 12-oxo-10,11-dihydro-20-COOH-LTB4 [peroxisome] + 1.1431e-06 prot_Q9BTZ2 [extracellular] → H+ [peroxisome] + NADPH [peroxisome] + 12-oxo-20-carboxy-LTB4 [peroxisome]
   Genes: DHRS4

301. Formation of 15-Keto-Prostaglandin F2A (No1)
   NAD+ [cytosol] + prostaglandin F2alpha [cytosol] + 5.9102e-06 prot_P15428 [extracellular] → H+ [cytosol] + NADH [cytosol] + 15-Keto-Prostaglandin F2A [cytosol]
   Genes: HPGD

302. Formation of 15-Keto-Prostaglandin F2A (reversible) (No1)
   H+ [cytosol] + NADH [cytosol] + 15-Keto-Prostaglandin F2A [cytosol] + 5.5556e-06 prot_P15428 [extracellular] → NAD+ [cytosol] + prostaglandin F2alpha [cytosol]
   Genes: HPGD